Protein processing in endoplasmic reticulum - Sphingopyxis sp. BSN-002
KEGG pathway spbs04141
Organism: Sphingopyxis sp. BSN-002 (Prokaryotes > Bacteria > Alphaproteobacteria > Sphingopyxis)
The steps and any description are KEGG's general ones. This genome's genes are matched to them by orthology.
Class: Genetic Information Processing > Folding, sorting and degradation

Genes
- L7H23_18105: CDC48 family AAA ATPase [K13525]
- L7H23_05380: Hsp20/alpha crystallin family protein [K13993]
